FP (mendessoares/MMinte): Exchange/demand reaction
Organism: an organism or community that the file does not name
3 reactions.
The model file names no subsystems; reactions are grouped by the subsystem or pathway that their identifiers have in BiGG, VMH, KEGG or MetaCyc, so a group may be only a fragment of its pathway.

Boundary reactions, cytosol, leaves the system: 4-Hydroxy-benzyl alcohol; Hydroquinone; Sodium.